Glycerophospholipid metabolism in Yersinia pseudotuberculosis YPIII (part 2 of 2)
Subsystem of AGORA2 Yersinia pseudotuberculosis YPIII, a genome-scale metabolic model of Yersinia pseudotuberculosis YPIII, version 2.01. It holds 192 reactions and 34 genes.

101. anteisoheptadecanoyl-CDPdiacylglycerolsn-glycerol-3-phosphate 3-phosphatidyltransferase, EC 2.7.8.5
   CDP-1,2-dianteisoheptadecanoylglycerol (14-methyl-hexadecanoyl, anteiso-C17) + Glycerol 3-phosphate -> CMP + H+ + Phosphatidylglycerophosphate (14-methyl-hexadecanoyl, anteiso-C17)  (cytosol)
   Genes: g.1842.peg.1211 or g.1842.peg.2149

102. anteisoheptadecanoyl-Phosphatidylglycerophosphate phosphohydrolase, EC 3.1.3.27
   H2O + Phosphatidylglycerophosphate (14-methyl-hexadecanoyl, anteiso-C17) -> Phosphatidylglycerol (14-methyl-hexadecanoyl, anteiso-C17) + phosphate  (cytosol)
   Genes: g.1842.peg.2566 or g.1842.peg.1152

103. anteisoheptadecanoyl-CDPdiacylglycerol-serine O-phosphatidyltransferase, EC 2.7.8.8
   CDP-1,2-dianteisoheptadecanoylglycerol (14-methyl-hexadecanoyl, anteiso-C17) + L-serine -> CMP + H+ + Phosphatidylserine (14-methyl-hexadecanoyl, anteiso-C17)  (cytosol)
   Genes: g.1842.peg.2827

104. anteisoheptadecanoyl-phosphatidylserine decarboxylase, EC 4.1.1.65
   H+ + Phosphatidylserine (14-methyl-hexadecanoyl, anteiso-C17) -> CO2 + Phosphatidylethanolamine (14-methyl-hexadecanoyl, anteiso-C17)  (cytosol)
   Genes: g.1842.peg.3366

105. isotetradecanoyl-glycerol-3-phosphate O-acyltransferase, EC 2.3.1.15
   Glycerol 3-phosphate + H+ + fa1coa,Iso-C14:0 CoA Isotetradecanoyl-CoA -> 1-isotetradecanoyl-sn-glycerol 3-phosphate (12-methyl-tridecanoyl, iso-C14) + CoA  (cytosol)
   Genes: g.1842.peg.3539 or (g.1842.peg.4241 and g.1842.peg.609)

106. isotetradecanoyl-1-acylglycerol-3-phosphate O-acyltransferase, EC 2.3.1.51
   1-isotetradecanoyl-sn-glycerol 3-phosphate (12-methyl-tridecanoyl, iso-C14) + fa1coa,Iso-C14:0 CoA Isotetradecanoyl-CoA -> CoA + H+ + 1,2-diisotetradecanoyl-sn-glycerol 3-phosphate (12-methyl-tridecanoyl, iso-C14)  (cytosol)
   Genes: g.1842.peg.2569 or g.1842.peg.4247

107. isotetradecanoyl-phosphatidate cytidylyltransferase, EC 2.7.7.41
   CTP + H+ + 1,2-diisotetradecanoyl-sn-glycerol 3-phosphate (12-methyl-tridecanoyl, iso-C14) -> CDP-1,2-diisotetradecanoylglycerol (12-methyl-tridecanoyl, iso-C14) + Diphosphate  (cytosol)
   Genes: g.1842.peg.189 or g.1842.peg.2295

108. isotetradecanoyl-CDPdiacylglycerolsn-glycerol-3-phosphate 3-phosphatidyltransferase, EC 2.7.8.5
   CDP-1,2-diisotetradecanoylglycerol (12-methyl-tridecanoyl, iso-C14) + Glycerol 3-phosphate -> CMP + H+ + Phosphatidylglycerophosphate (12-methyltridecanoyl, iso-C14)  (cytosol)
   Genes: g.1842.peg.2149 or g.1842.peg.1211

109. isotetradecanoyl-Phosphatidylglycerophosphate phosphohydrolase, EC 3.1.3.27
   H2O + Phosphatidylglycerophosphate (12-methyltridecanoyl, iso-C14) -> Phosphatidylglycerol (12-methyltridecanoyl, iso-C14) + phosphate  (cytosol)
   Genes: g.1842.peg.2566 or g.1842.peg.1152

110. isotetradecanoyl-CDPdiacylglycerol-serine O-phosphatidyltransferase, EC 2.7.8.8
   CDP-1,2-diisotetradecanoylglycerol (12-methyl-tridecanoyl, iso-C14) + L-serine -> CMP + H+ + Phosphatidylserine (12-methyl-tridecanoyl, iso-C14)  (cytosol)
   Genes: g.1842.peg.2827

111. isotetradecanoyl-phosphatidylserine decarboxylase, EC 4.1.1.65
   H+ + Phosphatidylserine (12-methyl-tridecanoyl, iso-C14) -> CO2 + Phosphatidylethanolamine (12-methyl-tridecanoyl, iso-C14)  (cytosol)
   Genes: g.1842.peg.3366

112. isopentadecanoyl-glycerol-3-phosphate O-acyltransferase, EC 2.3.1.15
   Glycerol 3-phosphate + H+ + fa3coa,Iso-C15:0 CoA Isopentadecanoyl-CoA -> 1-isopentadecanoyl-sn-glycerol 3-phosphate (13-methyl-tetradecanoyl, iso-C15) + CoA  (cytosol)
   Genes: g.1842.peg.3539 or (g.1842.peg.4241 and g.1842.peg.609)

113. isopentadecanoyl-1-acylglycerol-3-phosphate O-acyltransferase, EC 2.3.1.51
   1-isopentadecanoyl-sn-glycerol 3-phosphate (13-methyl-tetradecanoyl, iso-C15) + fa3coa,Iso-C15:0 CoA Isopentadecanoyl-CoA -> CoA + H+ + 1,2-diisopentadecanoyl-sn-glycerol 3-phosphate (13-methyl-tetradecanoyl, iso-C15)  (cytosol)
   Genes: g.1842.peg.4247 or g.1842.peg.2569

114. isopentadecanoyl-phosphatidate cytidylyltransferase, EC 2.7.7.41
   CTP + H+ + 1,2-diisopentadecanoyl-sn-glycerol 3-phosphate (13-methyl-tetradecanoyl, iso-C15) -> CDP-1,2-diisopentadecanoylglycerol (13-methyl-tetradecanoyl, iso-C15) + Diphosphate  (cytosol)
   Genes: g.1842.peg.2295 or g.1842.peg.189

115. isopentadecanoyl-CDPdiacylglycerolsn-glycerol-3-phosphate 3-phosphatidyltransferase, EC 2.7.8.5
   CDP-1,2-diisopentadecanoylglycerol (13-methyl-tetradecanoyl, iso-C15) + Glycerol 3-phosphate -> CMP + H+ + Phosphatidylglycerophosphate (13-methyltetradecanoyl, iso-C15)  (cytosol)
   Genes: g.1842.peg.2149 or g.1842.peg.1211

116. isopentadecanoyl-Phosphatidylglycerophosphate phosphohydrolase, EC 3.1.3.27
   H2O + Phosphatidylglycerophosphate (13-methyltetradecanoyl, iso-C15) -> Phosphatidylglycerol (13-methyltetradecanoyl, iso-C15) + phosphate  (cytosol)
   Genes: g.1842.peg.2566 or g.1842.peg.1152

117. isopentadecanoyl-CDPdiacylglycerol-serine O-phosphatidyltransferase, EC 2.7.8.8
   CDP-1,2-diisopentadecanoylglycerol (13-methyl-tetradecanoyl, iso-C15) + L-serine -> CMP + H+ + Phosphatidylserine (13-methyl-tetradecanoyl, iso-C15)  (cytosol)
   Genes: g.1842.peg.2827

118. isopentadecanoyl-phosphatidylserine decarboxylase, EC 4.1.1.65
   H+ + Phosphatidylserine (13-methyl-tetradecanoyl, iso-C15) -> CO2 + Phosphatidylethanolamine (13-methyl-tetradecanoyl, iso-C15)  (cytosol)
   Genes: g.1842.peg.3366

119. isohexadecanoyl-glycerol-3-phosphate O-acyltransferase, EC 2.3.1.15
   Glycerol 3-phosphate + H+ + fa6coa,Iso-C16:0 CoA Isohexadecanoyl-CoA -> 1-isohexadecanoyl-sn-glycerol 3-phosphate (14-methyl-pentadecanoyl, iso-C16) + CoA  (cytosol)
   Genes: g.1842.peg.3539 or (g.1842.peg.4241 and g.1842.peg.609)

120. isohexadecanoyl-1-acylglycerol-3-phosphate O-acyltransferase, EC 2.3.1.51
   1-isohexadecanoyl-sn-glycerol 3-phosphate (14-methyl-pentadecanoyl, iso-C16) + fa6coa,Iso-C16:0 CoA Isohexadecanoyl-CoA -> CoA + H+ + 1,2-diisohexadecanoyl-sn-glycerol 3-phosphate (14-methyl-pentadecanoyl, iso-C16)  (cytosol)
   Genes: g.1842.peg.4247 or g.1842.peg.2569

121. isohexadecanoyl-phosphatidate cytidylyltransferase, EC 2.7.7.41
   CTP + H+ + 1,2-diisohexadecanoyl-sn-glycerol 3-phosphate (14-methyl-pentadecanoyl, iso-C16) -> CDP-1,2-diisohexadecanoylglycerol (14-methyl-pentadecanoyl, iso-C16) + Diphosphate  (cytosol)
   Genes: g.1842.peg.189 or g.1842.peg.2295

122. isohexadecanoyl-CDPdiacylglycerolsn-glycerol-3-phosphate 3-phosphatidyltransferase, EC 2.7.8.5
   CDP-1,2-diisohexadecanoylglycerol (14-methyl-pentadecanoyl, iso-C16) + Glycerol 3-phosphate -> CMP + H+ + Phosphatidylglycerophosphate (14-methylpentadecanoyl, iso-C16)  (cytosol)
   Genes: g.1842.peg.2149 or g.1842.peg.1211

123. isohexadecanoyl-Phosphatidylglycerophosphate phosphohydrolase, EC 3.1.3.27
   H2O + Phosphatidylglycerophosphate (14-methylpentadecanoyl, iso-C16) -> Phosphatidylglycerol (14-methylpentadecanoyl, iso-C16) + phosphate  (cytosol)
   Genes: g.1842.peg.2566 or g.1842.peg.1152

124. isohexadecanoyl-CDPdiacylglycerol-serine O-phosphatidyltransferase, EC 2.7.8.8
   CDP-1,2-diisohexadecanoylglycerol (14-methyl-pentadecanoyl, iso-C16) + L-serine -> CMP + H+ + Phosphatidylserine (14-methyl-pentadecanoyl, iso-C16)  (cytosol)
   Genes: g.1842.peg.2827

125. isohexadecanoyl-phosphatidylserine decarboxylase, EC 4.1.1.65
   H+ + Phosphatidylserine (14-methyl-pentadecanoyl, iso-C16) -> CO2 + Phosphatidylethanolamine (14-methyl-pentadecanoyl, iso-C16)  (cytosol)
   Genes: g.1842.peg.3366

126. isoheptadecanoyl-glycerol-3-phosphate O-acyltransferase, EC 2.3.1.15
   Glycerol 3-phosphate + fa11coa, Iso-C17:0 CoA Isoheptadecanoyl-CoA -> 1-isoheptadecanoyl-sn-glycerol 3-phosphate (15-methyl-hexadecanoyl, iso-C17) + CoA  (cytosol)
   Genes: g.1842.peg.3539 or (g.1842.peg.609 and g.1842.peg.4241)

127. isoheptadecanoyl-1-acylglycerol-3-phosphate O-acyltransferase, EC 2.3.1.51
   1-isoheptadecanoyl-sn-glycerol 3-phosphate (15-methyl-hexadecanoyl, iso-C17) + fa11coa, Iso-C17:0 CoA Isoheptadecanoyl-CoA -> CoA + 1,2-diisoheptadecanoyl-sn-glycerol 3-phosphate (15-methyl-hexadecanoyl, iso-C17)  (cytosol)
   Genes: g.1842.peg.4247 or g.1842.peg.2569

128. isoheptadecanoyl-phosphatidate cytidylyltransferase, EC 2.7.7.41
   CTP + H+ + 1,2-diisoheptadecanoyl-sn-glycerol 3-phosphate (15-methyl-hexadecanoyl, iso-C17) -> CDP-1,2-diisoheptadecanoylglycerol (15-methyl-hexadecanoyl, iso-C17) + Diphosphate  (cytosol)
   Genes: g.1842.peg.189 or g.1842.peg.2295

129. isoheptadecanoyl-CDPdiacylglycerolsn-glycerol-3-phosphate 3-phosphatidyltransferase, EC 2.7.8.5
   CDP-1,2-diisoheptadecanoylglycerol (15-methyl-hexadecanoyl, iso-C17) + Glycerol 3-phosphate -> CMP + H+ + Phosphatidylglycerophosphate (15-methyl-hexadecanoyl, iso-C17)  (cytosol)
   Genes: g.1842.peg.1211 or g.1842.peg.2149

130. isoheptadecanoyl-Phosphatidylglycerophosphate phosphohydrolase, EC 3.1.3.27
   H2O + Phosphatidylglycerophosphate (15-methyl-hexadecanoyl, iso-C17) -> Phosphatidylglycerol (15-methyl-hexadecanoyl, iso-C17) + phosphate  (cytosol)
   Genes: g.1842.peg.2566 or g.1842.peg.1152

131. isoheptadecanoyl-CDPdiacylglycerol-serine O-phosphatidyltransferase, EC 2.7.8.8
   CDP-1,2-diisoheptadecanoylglycerol (15-methyl-hexadecanoyl, iso-C17) + L-serine -> CMP + H+ + Phosphatidylserine (15-methyl-hexadecanoyl, iso-C17)  (cytosol)
   Genes: g.1842.peg.2827

132. isoheptadecanoyl-phosphatidylserine decarboxylase, EC 4.1.1.65
   H+ + Phosphatidylserine (15-methyl-hexadecanoyl, iso-C17) -> CO2 + Phosphatidylethanolamine (15-methyl-hexadecanoyl, iso-C17)  (cytosol)
   Genes: g.1842.peg.3366

133. glycerol-3-phosphate dehydrogenase (NADP), EC 1.1.1.94
   Glycerol 3-phosphate + NADP+ -> Dihydroxyacetone phosphate + H+ + NADPH  (cytosol)
   Genes: g.1842.peg.3649 or g.1842.peg.3649

134. glycerol-3-phosphate dehydrogenase (ubiquinone-8), EC 1.1.99.5
   Glycerol 3-phosphate + Ubiquinone-8 -> Dihydroxyacetone phosphate + Ubiquinol-8  (cytosol)
   Genes: g.1842.peg.969 or (g.1842.peg.3604 and g.1842.peg.3703)

135. glycerol-3-phosphate dehydrogenase (menaquinone-8), EC 1.1.99.5
   Glycerol 3-phosphate + Menaquinone 8 -> Dihydroxyacetone phosphate + Menaquinol 8  (cytosol)
   Genes: g.1842.peg.969 or (g.1842.peg.3604 and g.1842.peg.3703)

136. glycerol-3-phosphate dehydrogenase (demethylmenaquinone-8), EC 1.1.99.5
   2-Demethylmenaquinone 8 + Glycerol 3-phosphate -> 2-Demethylmenaquinol 8 + Dihydroxyacetone phosphate  (cytosol)
   Genes: g.1842.peg.969 or (g.1842.peg.3604 and g.1842.peg.3703)

137. glycerol 3 phosphate dehydrogenase FAD irreversible
   FAD + Glycerol 3-phosphate -> Dihydroxyacetone phosphate + FADH2  (cytosol)
   Genes: g.1842.peg.3604 or g.1842.peg.969 or g.1842.peg.3703

138. Phosphatidylserine syntase (n-C14:0), EC 2.7.8.8
   CDP-1,2-ditetradecanoylglycerol + L-serine -> CMP + H+ + phosphatidylserine (ditetradecanoyl, n-C14:0)  (cytosol)
   Genes: g.1842.peg.2827

139. Phosphatidylserine decarboxylase (n-C14:0), EC 4.1.1.65
   H+ + phosphatidylserine (ditetradecanoyl, n-C14:0) -> CO2 + phosphatidylethanolamine (ditetradecanoyl, n-C14:0)  (cytosol)
   Genes: g.1842.peg.3366

140. 6-carboxyhexanoate-CoA ligase, EC 6.2.1.14
   ATP + CoA + Pimelate -> AMP + Pimeloyl-CoA + Diphosphate  (cytosol)

141. diacylglycerol kinase (n-C12:0), EC 2.7.1.107
   1,2-Diacyl-sn-glycerol (didodecanoyl, n-C12:0) + ATP -> ADP + H+ + 1,2-didodecanoyl-sn-glycerol 3-phosphate  (cytosol)
   Genes: g.1842.peg.3639

142. diacylglycerol kinase (n-C14:0), EC 2.7.1.107
   1,2-Diacyl-sn-glycerol (ditetradecanoyl, n-C14:0) + ATP -> ADP + H+ + 1,2-ditetradecanoyl-sn-glycerol 3-phosphate  (cytosol)
   Genes: g.1842.peg.3639

143. diacylglycerol kinase (n-C14:1), EC 2.7.1.107
   1,2-Diacyl-sn-glycerol (ditetradec-7-enoyl, n-C14:1) + ATP -> ADP + H+ + 1,2-ditetradec-7-enoyl-sn-glycerol 3-phosphate  (cytosol)
   Genes: g.1842.peg.3639

144. diacylglycerol kinase (n-C16:0), EC 2.7.1.107
   1,2-Diacyl-sn-glycerol (dihexadecanoyl, n-C16:0) + ATP -> ADP + H+ + 1,2-dihexadecanoyl-sn-glycerol 3-phosphate  (cytosol)
   Genes: g.1842.peg.3639

145. diacylglycerol kinase (n-C16:1), EC 2.7.1.107
   1,2-Diacyl-sn-glycerol (dihexadec-9-enoyl, n-C16:1) + ATP -> ADP + H+ + 1,2-dihexadec-9-enoyl-sn-glycerol 3-phosphate  (cytosol)
   Genes: g.1842.peg.3639

146. diacylglycerol kinase (n-C18:0), EC 2.7.1.107
   1,2-Diacyl-sn-glycerol (dioctadecanoyl, n-C18:0) + ATP -> ADP + H+ + 1,2-dioctadecanoyl-sn-glycerol 3-phosphate  (cytosol)
   Genes: g.1842.peg.3639

147. diacylglycerol kinase (n-C18:1), EC 2.7.1.107
   1,2-Diacyl-sn-glycerol (dioctadec-11-enoyl, n-C18:1) + ATP -> ADP + H+ + 1,2-dioctadec-11-enoyl-sn-glycerol 3-phosphate  (cytosol)
   Genes: g.1842.peg.3639

148. Glycerophosphodiester Phosphodiesterase (Glycerophosphocholine), EC 3.1.4.2, 3.1.4.46
   sn-Glycero-3-phosphocholine + H2O -> Choline + Glycerol 3-phosphate + H+  (cytosol)
   Genes: (g.1842.peg.1782 or g.1842.peg.1428 or g.1842.peg.2145 or g.1842.peg.3797) or g.1842.peg.3390

149. anteisoheptadecanoyl-Diacylglycerol kinase, EC 2.7.1.107
   1,2-Dianteisoheptadecanoyl-sn-glycerol + ATP -> ADP + H+ + 1,2-dianteisoheptadecanoyl-sn-glycerol 3-phosphate (14-methyl-hexadecanoyl, anteiso-C17)  (cytosol)
   Genes: g.1842.peg.3639

150. anteisopentadecanoyl-Diacylglycerol kinase, EC 2.7.1.107
   1,2-Dianteisopentadecanoyl-sn-glycerol + ATP -> ADP + H+ + 1,2-dianteisopentadecanoyl-sn-glycerol 3-phosphate (12-methyl-tetradecanoyl, anteiso-C15)  (cytosol)
   Genes: g.1842.peg.3639

151. isoheptadecanoyl-Diacylglycerol kinase, EC 2.7.1.107
   1,2-Diisoheptadecanoyl-sn-glycerol + ATP -> ADP + H+ + 1,2-diisoheptadecanoyl-sn-glycerol 3-phosphate (15-methyl-hexadecanoyl, iso-C17)  (cytosol)
   Genes: g.1842.peg.3639

152. isohexadecanoyl-Diacylglycerol kinase, EC 2.7.1.107
   1,2-Diisohexadecanoyl-sn-glycerol + ATP -> ADP + H+ + 1,2-diisohexadecanoyl-sn-glycerol 3-phosphate (14-methyl-pentadecanoyl, iso-C16)  (cytosol)
   Genes: g.1842.peg.3639

153. isopentadecanoyl-Diacylglycerol kinase, EC 2.7.1.107
   1,2-Diisopentadecanoyl-sn-glycerol + ATP -> ADP + H+ + 1,2-diisopentadecanoyl-sn-glycerol 3-phosphate (13-methyl-tetradecanoyl, iso-C15)  (cytosol)
   Genes: g.1842.peg.3639

154. isotetradecanoyl-Diacylglycerol kinase, EC 2.7.1.107
   1,2-Diisotetradecanoyl-sn-glycerol + ATP -> ADP + H+ + 1,2-diisotetradecanoyl-sn-glycerol 3-phosphate (12-methyl-tridecanoyl, iso-C14)  (cytosol)
   Genes: g.1842.peg.3639

155. Lysophospholipase L1 (2-acylglycerophosphoethanolamine, n-C12:0), EC 3.1.1.5
   1-Acyl-sn-glycero-3-phosphoethanolamine (n-C12:0) + H2O -> laurate + sn-Glycero-3-phosphoethanolamine + H+  (cytosol)
   Genes: g.1842.peg.3177

156. Glycerophosphodiester phosphodiesterase (Glycerophosphoethanolamine), EC 3.1.4.46
   sn-Glycero-3-phosphoethanolamine + H2O -> Ethanolamine + Glycerol 3-phosphate + H+  (cytosol)
   Genes: (g.1842.peg.1428 or g.1842.peg.1782 or g.1842.peg.3797 or g.1842.peg.2145) or g.1842.peg.3390

157. Lysophospholipase L1 (2-acylglycerophosphoethanolamine, n-C14:0), EC 3.1.1.5
   1-Acyl-sn-glycero-3-phosphoethanolamine (n-C14:0) + H2O -> sn-Glycero-3-phosphoethanolamine + H+ + tetradecanoate (n-C14:0)  (cytosol)
   Genes: g.1842.peg.3177

158. Lysophospholipase L1 (2-acylglycerophosphoethanolamine, n-C14:1), EC 3.1.1.5
   1-Acyl-sn-glycero-3-phosphoethanolamine (n-C14:1) + H2O -> sn-Glycero-3-phosphoethanolamine + H+ + tetradecenoate (n-C14:1)  (cytosol)
   Genes: g.1842.peg.3177

159. Lysophospholipase L1 (2-acylglycerophosphoethanolamine, n-C16:0), EC 3.1.1.5
   1-Acyl-sn-glycero-3-phosphoethanolamine (n-C16:0) + H2O -> sn-Glycero-3-phosphoethanolamine + H+ + Hexadecanoate (n-C16:0)  (cytosol)
   Genes: g.1842.peg.3177

160. Lysophospholipase L1 (2-acylglycerophosphoethanolamine, n-C16:1), EC 3.1.1.5
   1-Acyl-sn-glycero-3-phosphoethanolamine (n-C16:1) + H2O -> sn-Glycero-3-phosphoethanolamine + H+ + Hexadecenoate (n-C16:1)  (cytosol)
   Genes: g.1842.peg.3177

161. Lysophospholipase L1 (2-acylglycerophosphoethanolamine, n-C18:0), EC 3.1.1.5
   1-Acyl-sn-glycero-3-phosphoethanolamine (n-C18:0) + H2O -> sn-Glycero-3-phosphoethanolamine + H+ + octadecanoate (n-C18:0)  (cytosol)
   Genes: g.1842.peg.3177

162. Lysophospholipase L1 (2-acylglycerophosphoethanolamine, n-C18:1), EC 3.1.1.5
   1-Acyl-sn-glycero-3-phosphoethanolamine (n-C18:1) + H2O -> sn-Glycero-3-phosphoethanolamine + H+ + octadecenoate (n-C18:1)  (cytosol)
   Genes: g.1842.peg.3177

163. Lysophospholipase L1 (2-acylglycerophosphoglycerol, n-C12:0), EC 3.1.1.5
   1-Acyl-sn-glycero-3-phosphoglycerol (n-C12:0) + H2O -> laurate + Glycerophosphoglycerol + H+  (cytosol)
   Genes: g.1842.peg.3177

164. Glycerophosphodiester phosphodiesterase (Glycerophosphoglycerol), EC 3.1.4.46
   Glycerophosphoglycerol + H2O -> Glycerol 3-phosphate + Glycerol + H+  (cytosol)
   Genes: (g.1842.peg.2145 or g.1842.peg.3797 or g.1842.peg.1782 or g.1842.peg.1428) or g.1842.peg.3390

165. Lysophospholipase L1 (2-acylglycerophosphoglycerol, n-C14:0), EC 3.1.1.5
   1-Acyl-sn-glycero-3-phosphoglycerol (n-C14:0) + H2O -> Glycerophosphoglycerol + H+ + tetradecanoate (n-C14:0)  (cytosol)
   Genes: g.1842.peg.3177

166. Lysophospholipase L1 (2-acylglycerophosphoglycerol, n-C14:1), EC 3.1.1.5
   1-Acyl-sn-glycero-3-phosphoglycerol (n-C14:1) + H2O -> Glycerophosphoglycerol + H+ + tetradecenoate (n-C14:1)  (cytosol)
   Genes: g.1842.peg.3177

167. Lysophospholipase L1 (2-acylglycerophosphoglycerol, n-C16:0), EC 3.1.1.5
   1-Acyl-sn-glycero-3-phosphoglycerol (n-C16:0) + H2O -> Glycerophosphoglycerol + H+ + Hexadecanoate (n-C16:0)  (cytosol)
   Genes: g.1842.peg.3177

168. Lysophospholipase L1 (2-acylglycerophosphoglycerol, n-C16:1), EC 3.1.1.5
   1-Acyl-sn-glycero-3-phosphoglycerol (n-C16:1) + H2O -> Glycerophosphoglycerol + H+ + Hexadecenoate (n-C16:1)  (cytosol)
   Genes: g.1842.peg.3177

169. Lysophospholipase L1 (2-acylglycerophosphoglycerol, n-C18:0), EC 3.1.1.5
   1-Acyl-sn-glycero-3-phosphoglycerol (n-C18:0) + H2O -> Glycerophosphoglycerol + H+ + octadecanoate (n-C18:0)  (cytosol)
   Genes: g.1842.peg.3177

170. Lysophospholipase L1 (2-acylglycerophosphoglycerol, n-C18:1), EC 3.1.1.5
   1-Acyl-sn-glycero-3-phosphoglycerol (n-C18:1) + H2O -> Glycerophosphoglycerol + H+ + octadecenoate (n-C18:1)  (cytosol)
   Genes: g.1842.peg.3177

171. Lysophospholipase L2 (2-acylglycerophosphotidate, n-C12:0), EC 3.1.1.5
   2-dodecanoyl-sn-glycerol 3-phosphate + H2O -> laurate + Glycerol 3-phosphate + 2 H+  (cytosol)
   Genes: g.1842.peg.3177

172. Lysophospholipase L2 (2-acylglycerophosphotidate, n-C14:0), EC 3.1.1.5
   2-tetradecanoyl-sn-glycerol 3-phosphate + H2O -> Glycerol 3-phosphate + 2 H+ + tetradecanoate (n-C14:0)  (cytosol)
   Genes: g.1842.peg.3177

173. Lysophospholipase L2 (2-acylglycerophosphotidate, n-C14:1), EC 3.1.1.5
   2-tetradec-7-enoyl-sn-glycerol 3-phosphate + H2O -> Glycerol 3-phosphate + 2 H+ + tetradecenoate (n-C14:1)  (cytosol)
   Genes: g.1842.peg.3177

174. Lysophospholipase L2 (2-acylglycerophosphotidate, n-C16:0), EC 3.1.1.5
   2-hexadecanoyl-sn-glycerol 3-phosphate + H2O -> Glycerol 3-phosphate + 2 H+ + Hexadecanoate (n-C16:0)  (cytosol)
   Genes: g.1842.peg.3177

175. Lysophospholipase L2 (2-acylglycerophosphotidate, n-C16:1), EC 3.1.1.5
   2-hexadec-9-enoyl-sn-glycerol 3-phosphate + H2O -> Glycerol 3-phosphate + 2 H+ + Hexadecenoate (n-C16:1)  (cytosol)
   Genes: g.1842.peg.3177

176. Lysophospholipase L2 (2-acylglycerophosphotidate, n-C18:0), EC 3.1.1.5
   2-octadecanoyl-sn-glycerol 3-phosphate + H2O -> Glycerol 3-phosphate + 2 H+ + octadecanoate (n-C18:0)  (cytosol)
   Genes: g.1842.peg.3177

177. Lysophospholipase L2 (2-acylglycerophosphotidate, n-C18:1), EC 3.1.1.5
   2-octadec-11-enoyl-sn-glycerol 3-phosphate + H2O -> Glycerol 3-phosphate + 2 H+ + octadecenoate (n-C18:1)  (cytosol)
   Genes: g.1842.peg.3177

178. Lysophospholipase L2 (2-acylglycerophosphoethanolamine, n-C12:0), EC 3.1.1.5
   2-Acyl-sn-glycero-3-phosphoethanolamine (n-C12:0) + H2O -> laurate + sn-Glycero-3-phosphoethanolamine + H+  (cytosol)
   Genes: g.1842.peg.3177

179. Lysophospholipase L2 (2-acylglycerophosphoethanolamine, n-C14:0), EC 3.1.1.5
   2-Acyl-sn-glycero-3-phosphoethanolamine (n-C14:0) + H2O -> sn-Glycero-3-phosphoethanolamine + H+ + tetradecanoate (n-C14:0)  (cytosol)
   Genes: g.1842.peg.3177

180. Lysophospholipase L2 (2-acylglycerophosphoethanolamine, n-C14:1), EC 3.1.1.5
   2-Acyl-sn-glycero-3-phosphoethanolamine (n-C14:1) + H2O -> sn-Glycero-3-phosphoethanolamine + H+ + tetradecenoate (n-C14:1)  (cytosol)
   Genes: g.1842.peg.3177

181. Lysophospholipase L2 (2-acylglycerophosphoethanolamine, n-C16:0), EC 3.1.1.5
   2-Acyl-sn-glycero-3-phosphoethanolamine (n-C16:0) + H2O -> sn-Glycero-3-phosphoethanolamine + H+ + Hexadecanoate (n-C16:0)  (cytosol)
   Genes: g.1842.peg.3177

182. Lysophospholipase L2 (2-acylglycerophosphoethanolamine, n-C16:1), EC 3.1.1.5
   2-Acyl-sn-glycero-3-phosphoethanolamine (n-C16:1) + H2O -> sn-Glycero-3-phosphoethanolamine + H+ + Hexadecenoate (n-C16:1)  (cytosol)
   Genes: g.1842.peg.3177

183. Lysophospholipase L2 (2-acylglycerophosphoethanolamine, n-C18:0), EC 3.1.1.5
   2-Acyl-sn-glycero-3-phosphoethanolamine (n-C18:0) + H2O -> sn-Glycero-3-phosphoethanolamine + H+ + octadecanoate (n-C18:0)  (cytosol)
   Genes: g.1842.peg.3177

184. Lysophospholipase L2 (2-acylglycerophosphoethanolamine, n-C18:1), EC 3.1.1.5
   2-Acyl-sn-glycero-3-phosphoethanolamine (n-C18:1) + H2O -> sn-Glycero-3-phosphoethanolamine + H+ + octadecenoate (n-C18:1)  (cytosol)
   Genes: g.1842.peg.3177

185. Lysophospholipase L2 (2-acylglycerophosphoglycerol, n-C12:0), EC 3.1.1.5
   2-Acyl-sn-glycero-3-phosphoglycerol (n-C12:0) + H2O -> laurate + Glycerophosphoglycerol + H+  (cytosol)
   Genes: g.1842.peg.3177

186. Lysophospholipase L2 (2-acylglycerophosphoglycerol, n-C14:0), EC 3.1.1.5
   2-Acyl-sn-glycero-3-phosphoglycerol (n-C14:0) + H2O -> Glycerophosphoglycerol + H+ + tetradecanoate (n-C14:0)  (cytosol)
   Genes: g.1842.peg.3177

187. Lysophospholipase L2 (2-acylglycerophosphoglycerol, n-C14:1), EC 3.1.1.5
   2-Acyl-sn-glycero-3-phosphoglycerol (n-C14:1) + H2O -> Glycerophosphoglycerol + H+ + tetradecenoate (n-C14:1)  (cytosol)
   Genes: g.1842.peg.3177

188. Lysophospholipase L2 (2-acylglycerophosphoglycerol, n-C16:0), EC 3.1.1.5
   2-Acyl-sn-glycero-3-phosphoglycerol (n-C16:0) + H2O -> Glycerophosphoglycerol + H+ + Hexadecanoate (n-C16:0)  (cytosol)
   Genes: g.1842.peg.3177

189. Lysophospholipase L2 (2-acylglycerophosphoglycerol, n-C16:1), EC 3.1.1.5
   2-Acyl-sn-glycero-3-phosphoglycerol (n-C16:1) + H2O -> Glycerophosphoglycerol + H+ + Hexadecenoate (n-C16:1)  (cytosol)
   Genes: g.1842.peg.3177

190. Lysophospholipase L2 (2-acylglycerophosphoglycerol, n-C18:0), EC 3.1.1.5
   2-Acyl-sn-glycero-3-phosphoglycerol (n-C18:0) + H2O -> Glycerophosphoglycerol + H+ + octadecanoate (n-C18:0)  (cytosol)
   Genes: g.1842.peg.3177

191. Lysophospholipase L2 (2-acylglycerophosphoglycerol, n-C18:1), EC 3.1.1.5
   2-Acyl-sn-glycero-3-phosphoglycerol (n-C18:1) + H2O -> Glycerophosphoglycerol + H+ + octadecenoate (n-C18:1)  (cytosol)
   Genes: g.1842.peg.3177

192. Phosphoethanolamine Cytidyltransferase, EC 2.7.7.14
   CTP + O-phosphonatoethanaminium(1-) + H+ -> CDP-ethanolamine(1-) + Diphosphate  (cytosol)
   Genes: g.1842.peg.2078